Pathway: Arginine and proline metabolism - Mycobacterium tuberculosis variant bovis BCG ATCC 35743
KEGG pathway mbx00330
Organism: Mycobacterium tuberculosis variant bovis BCG ATCC 35743 (Prokaryotes > Bacteria > Actinomycetota > Mycobacterium)
Derived from the reference map by orthology, which does not show that the pathway is active here.
Only part of this genome's gene assignments is listed here.
Class: Metabolism > Amino acid metabolism

## Proline degradation, proline => glutamate (module M00970, complete in this genome)
(1) L-Proline => (S)-1-Pyrroline-5-carboxylate. L-Proline + Quinone <=> (S)-1-Pyrroline-5-carboxylate + Hydroquinone (R01253, EC 1.5.5.2). Catalysed by proline dehydrogenase: BCGT_1019.
(2) (S)-1-Pyrroline-5-carboxylate <=> L-Glutamate 5-semialdehyde. L-Glutamate 5-semialdehyde <=> (S)-1-Pyrroline-5-carboxylate + H2O (R03314). Non-enzymatic.
(3) L-Glutamate 5-semialdehyde => L-Glutamate. L-Glutamate 5-semialdehyde + NADP+ + H2O <=> L-Glutamate + NADPH + H+ (R13148, EC 1.2.1.88). Catalysed by 1-pyrroline-5-carboxylate dehydrogenase: BCGT_1018.

## Proline metabolism (module M00972, partly present)
(1) L-Ornithine <=> L-Glutamate 5-semialdehyde. Reaction R00667.
(2) L-Glutamate 5-semialdehyde <=> (S)-1-Pyrroline-5-carboxylate. L-Glutamate 5-semialdehyde <=> (S)-1-Pyrroline-5-carboxylate + H2O (R03314). Non-enzymatic.
(3) (S)-1-Pyrroline-5-carboxylate <=> L-Proline. L-Proline + NAD+ <=> (S)-1-Pyrroline-5-carboxylate + NADH + H+ (R01248, EC 1.5.1.2). Catalysed by pyrroline-5-carboxylate reductase: BCGT_0277. Alternatively: L-Proline + NADP+ <=> (S)-1-Pyrroline-5-carboxylate + NADPH + H+ (R01251, EC 1.5.1.2). Catalysed by pyrroline-5-carboxylate reductase: BCGT_0277.
(4) L-Proline => (S)-1-Pyrroline-5-carboxylate. Reaction R01253 (BCGT_1019), as in step 1 of module M00970.

## Further reactions
  S-Adenosylmethioninamine + Putrescine => Spermidine. S-Adenosylmethioninamine + Putrescine <=> 5'-Methylthioadenosine + Spermidine (R01920, EC 2.5.1.16). Catalysed by spermidine synthase: BCGT_2446.
  N4-Acetylaminobutanal => 4-Acetamidobutanoate. N4-Acetylaminobutanal + NAD+ + H2O <=> 4-Acetamidobutanoate + NADH + H+ (R05050, EC 1.2.1.3). Catalysed by aldehyde dehydrogenase (NAD+): BCGT_0568, BCGT_3947, BCGT_4024.
  L-Arginine => L-Ornithine. L-Arginine + 2 H2O <=> L-Ornithine + CO2 + 2 Ammonia (R13308, EC 3.5.3.27). Catalysed by arginine dihydrolase: BCGT_2150.
  4-Guanidinobutanamide => 4-Guanidinobutanoate. 4-Guanidinobutanamide + H2O <=> 4-Guanidinobutanoate + Ammonia (R03180, EC 3.5.1.4). Catalysed by amidase: BCGT_1093, BCGT_2187, BCGT_2724, BCGT_3031, BCGT_3250.
  4-Aminobutyraldehyde => 4-Aminobutanoate. 4-Aminobutyraldehyde + NADP+ + H2O <=> 4-Aminobutanoate + NADPH + H+ (R01986, EC 1.2.1.3). Catalysed by aldehyde dehydrogenase (NAD+): BCGT_0568, BCGT_3947, BCGT_4024.
  4-Aminobutyraldehyde => 4-Aminobutanoate. 4-Aminobutyraldehyde + NAD+ + H2O <=> 4-Aminobutanoate + NADH + H+ (R02549, EC 1.2.1.3). Catalysed by aldehyde dehydrogenase (NAD+): BCGT_0568, BCGT_3947, BCGT_4024.
  L-Glutamate 5-semialdehyde => L-Glutamate. L-Glutamate 5-semialdehyde + NAD+ + H2O <=> L-Glutamate + NADH + H+ (R00245, EC 1.2.1.88). Catalysed by 1-pyrroline-5-carboxylate dehydrogenase: BCGT_1018.
  (S)-1-Pyrroline-5-carboxylate => L-Glutamate. (S)-1-Pyrroline-5-carboxylate + NAD+ + 2 H2O <=> L-Glutamate + NADH + H+ (R00707, EC 1.2.1.88). Catalysed by 1-pyrroline-5-carboxylate dehydrogenase: BCGT_1018.
  L-1-Pyrroline-3-hydroxy-5-carboxylate => Hydroxyproline. Hydroxyproline + NAD+ <=> L-1-Pyrroline-3-hydroxy-5-carboxylate + NADH + H+ (R03291, EC 1.5.1.2). Catalysed by pyrroline-5-carboxylate reductase: BCGT_0277.
  L-1-Pyrroline-3-hydroxy-5-carboxylate => Hydroxyproline. Hydroxyproline + NADP+ <=> L-1-Pyrroline-3-hydroxy-5-carboxylate + NADPH + H+ (R03293, EC 1.5.1.2). Catalysed by pyrroline-5-carboxylate reductase: BCGT_0277.
  L-4-Hydroxyglutamate semialdehyde => L-erythro-4-Hydroxyglutamate. L-erythro-4-Hydroxyglutamate + NADH + H+ <=> L-4-Hydroxyglutamate semialdehyde + NAD+ + H2O (R05051, EC 1.2.1.88). Catalysed by 1-pyrroline-5-carboxylate dehydrogenase: BCGT_1018.
  L-1-Pyrroline-3-hydroxy-5-carboxylate => L-erythro-4-Hydroxyglutamate. L-1-Pyrroline-3-hydroxy-5-carboxylate + NAD+ + 2 H2O <=> L-erythro-4-Hydroxyglutamate + NADH + H+ (R04444, EC 1.2.1.88). Catalysed by 1-pyrroline-5-carboxylate dehydrogenase: BCGT_1018.
  L-1-Pyrroline-3-hydroxy-5-carboxylate => L-erythro-4-Hydroxyglutamate. L-1-Pyrroline-3-hydroxy-5-carboxylate + NADP+ + 2 H2O <=> L-erythro-4-Hydroxyglutamate + NADPH + H+ (R04445, EC 1.2.1.88). Catalysed by 1-pyrroline-5-carboxylate dehydrogenase: BCGT_1018.
  D-Proline => 1-Pyrroline-2-carboxylate. D-Proline + Oxygen <=> 1-Pyrroline-2-carboxylate + Hydrogen peroxide (R02894, EC 1.4.3.3). Catalysed by D-amino-acid oxidase: BCGT_1736.
  Peptide => L-Proline. Peptide + H2O <=> L-Proline + Peptide (R00135, EC 3.4.11.5). Catalysed by proline iminopeptidase: BCGT_0644.

## Modules complete in this genome
  Proline degradation, proline => glutamate (M00970)
